Phenylalanine, tyrosine and tryptophan biosynthesis in an organism or community that the file does not name
Subsystem of Tdel_smetana (saranicolesousa/S4WC), a genome-scale metabolic model of an organism or community that the file does not name. It holds 15 reactions and 12 genes.
The model file names no subsystems; reactions are grouped by the subsystem or pathway that their identifiers have in BiGG, VMH, KEGG or MetaCyc, so a group may be only a fragment of its pathway.

- D-erythrose 4-phosphate(2-) + H2O + phosphonatoenolpyruvate -> 2-dehydro-3-deoxy-D-arabino-heptonate 7-phosphate + phosphate in the cytosol. Phosphoenolpyruvate:D-erythrose-4-phosphate C-(1-carboxyvinyl)transferase (phosphate hydrolysing. 2-carboxy-2-oxoethyl-forming) (2.5.1.54), encoded by CCE91941 or CCE90514.
- 2-dehydro-3-deoxy-D-arabino-heptonate 7-phosphate -> 3-dehydroquinate + phosphate in the cytosol. 2-Dehydro-3-deoxy-D-arabino-heptonate 7-phosphate phosphate-lyase (cyclyzing) (4.2.3.4), encoded by CCE93225.
- 3-dehydroquinate -> 3-dehydroshikimate + H2O in the cytosol. 3-Dehydroquinate hydro-lyase (4.2.1.10), encoded by CCE93225.
- 3-dehydroshikimate + 2 H+ + NADPH(4-) -> NADP(3-) + shikimate in the cytosol. Shikimate:NADP+ 3-oxidoreductase (1.1.1.25|1.1.1.282), encoded by CCE92824 or CCE91593.
- NADP(3-) + (1s,4s)-prephenate(2-) -> 3-(4-hydroxyphenyl)pyruvate + CO2 + NADPH(4-) in the cytosol. Prephenate:NADP+ oxidoreductase(decarboxylating) (1.3.1.13), encoded by CCE89872.
- ATP(4-) + shikimate -> ADP(3-) + 2 H+ + shikimate 5-phosphate(3-) in the cytosol. ATP:shikimate 3-phosphotransferase (2.7.1.71), encoded by CCE93225.
- phosphonatoenolpyruvate + shikimate 5-phosphate(3-) -> 5-O-(1-carboxylatovinyl)-3-phosphonatoshikimate + phosphate in the cytosol. Phosphoenolpyruvate:3-phosphoshikimate 5-O-(1-carboxyvinyl)-transferase (2.5.1.19), encoded by CCE93225.
- 5-O-(1-carboxylatovinyl)-3-phosphonatoshikimate -> chorismate(2-) + phosphate in the cytosol. 5-O-(1-Carboxyvinyl)-3-phosphoshikimate phosphate-lyase (chorismate-forming) (4.2.3.5), encoded by CCE93615.
- chorismate(2-) + L-glutamine zwitterion -> anthranilate + L-glutamate + H+ + pyruvate in the cytosol. Chorismate pyruvate-lyase (amino-accepting) (4.1.3.27), encoded by CCE91061 or CCE92840.
- anthranilate + 5-O-phosphonato-alpha-D-ribofuranosyl diphosphate(5-) -> diphosphate(3-) + N-(5-phosphonato-beta-D-ribosyl)anthranilate in the cytosol. N-(5-Phospho-D-ribosyl)anthranilate:pyrophosphate phosphoribosyl-transferase (2.4.2.18), encoded by CCE92454.
- N-(5-phosphonato-beta-D-ribosyl)anthranilate -> 1-(2-carboxylatophenylamino)-1-deoxy-D-ribulose 5-phosphate(3-) in the cytosol. N-(5-Phospho-D-ribosyl)anthranilate ketol-isomerase (5.3.1.24), encoded by CCE92840.
- 1-(2-carboxylatophenylamino)-1-deoxy-D-ribulose 5-phosphate(3-) + H+ -> (1S,2R)-1-C-(indol-3-yl)glycerol 3-phosphate(2-) + CO2 + H2O in the cytosol. 1-(2-Carboxyphenylamino)-1-deoxy-D-ribulose-5-phosphate carboxy-lyase(cyclizing) (4.1.1.48), encoded by CCE92840.
- chorismate(2-) + ammonium -> anthranilate + H2O + H+ + pyruvate in the cytosol. chorismate pyruvate-lyase (amino-accepting anthranilate-forming) (4.1.3.27), encoded by CCE91061 or CCE92840.
- chorismate(2-) -> (1s,4s)-prephenate(2-) in the cytosol. Chorismate pyruvatemutase (5.4.99.5), encoded by CCE91380.
- H+ + (1s,4s)-prephenate(2-) -> CO2 + H2O + keto-phenylpyruvate in the cytosol. prephenate hydro-lyase (decarboxylating phenylpyruvate-forming) (4.2.1.51|4.2.1.91), encoded by CCE89380.

Genes: CCE92824, CCE91593, CCE89872, CCE92454, CCE93225, CCE91941, CCE90514, CCE92840, CCE91061, CCE89380, CCE93615, CCE91380